AGORA2 Streptococcus agalactiae FSL C1 494: Reactions with no subsystem
Organism: Streptococcus agalactiae FSL C1 494
14 reactions and 18 genes.

1. ATP synthase (four protons for one ATP) (ATPS4), EC 3.6.3.14
   ADP [cytosol] + 4 proton [extracellular space] + hydrogenphosphate [cytosol] => ATP [cytosol] + Water [cytosol] + 3 proton [cytosol]
   Genes: SAG0024_RS113485 and unknown genes and SAG0024_RS113490 and unknown gene and SAG0024_RS113480 and SAG0024_RS113475 and (SAG0024_RS113495 or QOR44_RS04140)

2. cytochrome oxidase bd (ubiquinol-8: 2 protons) (CYTBD), EC 1.10.3.14
   2 proton [cytosol] + 0.5 O2 [cytosol] + Ubiquinol-8 [cytosol] => Water [cytosol] + 2 proton [extracellular space] + Ubiquinone-8 [cytosol]
   Genes: 1154783.3.1265.peg or 1154783.3.1266.peg

3. flavin reductase (NAD) (FLVRx), EC 1.5.1.36, 1.5.1.41
   proton + Nicotinamide adenine dinucleotide - reduced + Riboflavin => Nicotinamide adenine dinucleotide + Reduced riboflavin  (cytosol)
   Genes: SAG0024_RS115355

4. ferredoxin oxidoreductase (FRDOr), EC 1.18.1.2
   Reduced ferredoxin + Nicotinamide adenine dinucleotide phosphate <=> Oxidized ferredoxin + proton + Nicotinamide adenine dinucleotide phosphate - reduced  (cytosol)
   Genes: WP_001044163.1

5. hydrogenase (ubiquinone-8: 2 protons) (HYD1), EC 1.12.99.6
   Hydrogen [cytosol] + 2 proton [cytosol] + Ubiquinone-8 [cytosol] => 2 proton [extracellular space] + Ubiquinol-8 [cytosol]
   Genes: unknown genes and (WP_000151500.1 or SAG0024_RS116460) and unknown genes

6. NADH dehydrogenase (ubiquinone-8 ) (NADH5), EC 1.6.5.3
   proton + Nicotinamide adenine dinucleotide - reduced + Ubiquinone-8 => Nicotinamide adenine dinucleotide + Ubiquinol-8  (cytosol)
   Genes: QOR44_RS02615 or SAG0024_RS120235 or WP_000659000.1 or SAG0024_RS116455

7. NADH dehydrogenase (ubiquinone-8 & 3.5 protons) (NADH6), EC 1.6.5.3
   4.5 proton [cytosol] + Nicotinamide adenine dinucleotide - reduced [cytosol] + Ubiquinone-8 [cytosol] => 3.5 proton [extracellular space] + Nicotinamide adenine dinucleotide [cytosol] + Ubiquinol-8 [cytosol]
   Genes: nox

8. NADH dehydrogenase (demethylmenaquinone-8 & 2.8 protons) (NADH8), EC 1.6.5.3
   2-Demethylmenaquinone 8 [cytosol] + 3.8 proton [cytosol] + Nicotinamide adenine dinucleotide - reduced [cytosol] => 2-Demethylmenaquinol 8 [cytosol] + 2.8 proton [extracellular space] + Nicotinamide adenine dinucleotide [cytosol]
   Genes: nox

9. NADH dehydrogenase (demethylmenaquinone-8 & 0 protons) (NADH9), EC 1.6.5.3
   2-Demethylmenaquinone 8 + proton + Nicotinamide adenine dinucleotide - reduced => 2-Demethylmenaquinol 8 + Nicotinamide adenine dinucleotide  (cytosol)
   Genes: QOR44_RS02615 or SAG0024_RS116455 or SAG0024_RS120235 or WP_000659000.1

10. sn-glycerol 3-phosphate:quinone oxidoreductase (SNG3PQOR)
   Glycerol 3-phosphate + Chinone <=> Dihydroxyacetone phosphate + Hydroquinone  (cytosol)
   Genes: WP_000166109.1

11. cytochrome oxidase bd (menaquinol-8: 2 protons) (CYTBD2), EC 1.10.3.12
   2 proton [cytosol] + Menaquinol 8 [cytosol] + 0.5 O2 [cytosol] => Water [cytosol] + 2 proton [extracellular space] + Menaquinone 8 [cytosol]
   Genes: 1154783.3.1265.peg or 1154783.3.1266.peg

12. NADH dehydrogenase (menaquinone-8 & 0 protons) (NADH10), EC 1.6.5.3
   proton + Menaquinone 8 + Nicotinamide adenine dinucleotide - reduced => Menaquinol 8 + Nicotinamide adenine dinucleotide  (cytosol)
   Genes: WP_000659000.1 or SAG0024_RS120235 or SAG0024_RS116455 or QOR44_RS02615

13. NADH dehydrogenase (menaquinone-8 & 2 protons) (NADH7), EC 1.6.5.3
   3 proton [cytosol] + Menaquinone 8 [cytosol] + Nicotinamide adenine dinucleotide - reduced [cytosol] => 2 proton [extracellular space] + Menaquinol 8 [cytosol] + Nicotinamide adenine dinucleotide [cytosol]
   Genes: nox

14. bio1
   0.0079397 10-Formyltetrahydrofolate + 0.0079397 2-Demethylmenaquinone 8 + 0.0079397 5-Methyltetrahydrofolate + 0.0079397 acyl carrier protein + 0.0018061 Peptidoglycan polymer (n subunits) + 0.0079397 Adenosylcobalamin + 0.0018061 Anteisoheptadecanoyllipoteichoic acid (n=24), linked, unsubstituted + 0.0018061 Anteisoheptadecanoyllipoteichoic acid (n=24), linked, N-acetyl-D-glucosamine + 0.0018061 Anteisoheptadecanoyllipoteichoic acid (n=24), linked, D-alanine substituted + 0.0018061 Anteisoheptadecanoyllipoteichoic acid (n=24), linked, glucose substituted + 0.26756 L-alanine + 0.0079397 S-Adenosyl-L-methionine + 0.1934 L-arginine + 0.14833 L-asparagine + 0.14833 L-aspartate + 41.2914 ATP + 0.0079397 calcium(2+) + 0.0079397 Chloride + 0.0085871 cardiolipin (tetraoctadecanoyl, n-C18:0) + 0.0085871 cardiolipin (14-methyl-hexadecanoyl, anteiso-C17) + 0.0085871 cardiolipin (15-methyl-hexadecanoyl, iso-C17) + 0.0079397 Coenzyme A + 0.0079397 Co2+ + 0.026124 CTP + 0.0079397 Cu2+ + 0.056954 L-cysteine + 0.017336 dATP + 0.0095415 dCTP + 0.0095415 dGTP + DNA replication + 0.017336 dTTP + 0.0079397 Flavin adenine dinucleotide oxidized + 0.0079397 Fe2+ + 0.0079397 Fe3+ + 0.261 L-glutamine + 0.261 L-glutamate + 0.40933 Glycine + 0.0018061 glycerol teichoic acid (n=45), linked, unsubstituted + 0.0018061 glycerol teichoic acid (n=45), linked, D-ala substituted + 0.0018061 glycerol teichoic acid (n=45), linked, glucose substituted + 0.0079397 Reduced glutathione + 0.042403 GTP + 41.257 proton + 0.081948 L-histidine + 0.0018061 Isoheptadecanoyllipoteichoic acid (n=24), linked, unsubstituted + 0.0018061 Isoheptadecanoyllipoteichoic acid (n=24), linked, N-acetyl-D-glucosamine + 0.0018061 Isoheptadecanoyllipoteichoic acid (n=24), linked, D-alanine substituted + 0.0018061 Isoheptadecanoyllipoteichoic acid (n=24), linked, glucose substituted + 0.27043 L-isoleucine + 0.0079397 potassium + 0.34746 L-leucine + 0.3237 L-lysine + 0.1135 L-methionine + 0.0079397 magnesium + 0.0079397 Mn2+ + 0.0079397 Menaquinone 8 + 0.0079397 Nicotinamide adenine dinucleotide + 0.0079397 Nicotinamide adenine dinucleotide phosphate + 0.0085871 phosphatidylethanolamine (dioctadecanoyl, n-C18:0) + 0.0085871 Phosphatidylethanolamine (14-methyl-hexadecanoyl, anteiso-C17) + 0.0085871 Phosphatidylethanolamine (15-methyl-hexadecanoyl, iso-C17) + 0.0085871 Phosphatidylglycerol (dioctadecanoyl, n-C18:0) + 0.0085871 Phosphatidylglycerol (14-methyl-hexadecanoyl, anteiso-C17) + 0.0085871 Phosphatidylglycerol (15-methyl-hexadecanoyl, iso-C17) + 0.17619 L-phenylalanine + 0.0079397 Protoheme + 0.16103 L-proline + Protein biosynthesis + 0.0079397 Putrescine + 0.0079397 Pyridoxal 5-phosphate + 0.0079397 Ubiquinone-8 + 0.0079397 Riboflavin + RNA transcription + 0.21675 L-serine + 0.0079397 Siroheme + 0.0079397 sulfate + 0.0079397 Spermidine + 0.0018061 Stearoyllipoteichoic acid (n=24), linked, unsubstituted + 0.0018061 Stearoyllipoteichoic acid (n=24), linked, N-acetyl-D-glucosamine + 0.0018061 Stearoyllipoteichoic acid (n=24), linked, D-alanine substituted + 0.0018061 Stearoyllipoteichoic acid (n=24), linked, glucose substituted + 0.0018061 minor teichoic acid (acetylgalactosamine glucose phosphate, n=30) + 0.0079397 5,6,7,8-Tetrahydrofolate + 0.0079397 Thiamine diphosphate + 0.18684 L-threonine + 0.054496 L-tryptophan + 0.11104 L-tyrosine + 0.0018061 Undecaprenyl diphosphate + 0.028225 UTP + 0.30772 L-valine + 0.0079397 Zinc => 0.0072242 Peptidoglycan polymer (n-1 subunits) + 41.257 ADP + 0.0079397 apoprotein + Produced biomass + 0.0079397 Cobinamide + 0.0079397 5,6-Dimethylbenzimidazole + 45.354 Water + 41.2491 hydrogenphosphate + 0.1849 Diphosphate  (cytosol)

Genes: SAG0024_RS113485, SAG0024_RS113490, SAG0024_RS113480, SAG0024_RS113475, SAG0024_RS113495, QOR44_RS04140, 1154783.3.1265.peg, 1154783.3.1266.peg, SAG0024_RS115355, WP_001044163.1, WP_000151500.1, SAG0024_RS116460, WP_000659000.1, SAG0024_RS120235, SAG0024_RS116455, QOR44_RS02615, nox, WP_000166109.1